Path2Models BMID000000142125: Folate biosynthesis
Organism: Blattabacterium sp. (Panesthia angustipennis spadica) str. BPAA
19 reactions and 7 genes.
The model assigns no subsystems; reactions are grouped by the KEGG pathway of their KEGG reaction, so a group may be only a fragment of its pathway. Arrows are two-way because the pipeline did not curate directions.

- H(+) + NADH(2-) + folate <=> dihydrofolate(2-) + NAD(+) in the intracellular. dihydrofolate:NAD+ oxidoreductase (EC 1.5.1.3), encoded by BPAA_194. KEGG R02235.
- H(+) + NADH(2-) + dihydrofolate(2-) <=> (6S)-5,6,7,8-tetrahydrofolate + NAD(+) in the intracellular. 5,6,7,8-tetrahydrofolate:NAD+ oxidoreductase (EC 1.5.1.3), encoded by BPAA_194. KEGG R00936.
- 2 H(+) + 2 NADH(2-) + folate <=> (6S)-5,6,7,8-tetrahydrofolate + 2 NAD(+) in the intracellular. 5,6,7,8-tetrahydrofolate:NAD+ oxidoreductase (EC 1.5.1.3), encoded by BPAA_194. KEGG R00937.
- H(+) + dihydrofolate(2-) + NADPH <=> NADP(+) + (6S)-5,6,7,8-tetrahydrofolate in the intracellular. 5,6,7,8-tetrahydrofolate:NADP+ oxidoreductase (EC 1.5.1.3), encoded by BPAA_194. KEGG R00939.
- H(+) + NADPH + folate <=> dihydrofolate(2-) + NADP(+) in the intracellular. dihydrofolate:NADP+ oxidoreductase (EC 1.5.1.3), encoded by BPAA_194. KEGG R02236.
- H(+) + dihydrofolate(2-) + ADP + phosphate <=> ATP + L-glutamate + 7,8-dihydropteroate in the intracellular. 7,8-dihydropteroate:L-glutamate ligase (ADP-forming) (EC 6.3.2.12, 6.3.2.17), encoded by BPAA_453. KEGG R02237.
- 2-Amino-4-hydroxy-6-hydroxymethyl-7,8-dihydropteridine diphosphate + 4-aminobenzoate <=> diphosphate(3-) + 7,8-dihydropteroate in the intracellular. 2-amino-4-hydroxy-6-hydroxymethyl-7,8-dihydropteridine-diphosphate:4-aminobenzoate 2-amino-4-hydroxydihydropteridine-6-methenyltransferase (EC 2.5.1.15), encoded by BPAA_532. KEGG R03067.
- H2O + 7,8-dihydropteroate <=> 4-aminobenzoate + 2-amino-6-(hydroxymethyl)-7,8-dihydropteridin-4-ol in the intracellular. 2-amino-4-hydroxy-6-hydroxymethyl-7,8-dihydropteridine:4-aminobenzoate 2-amino-4-hydroxydihydropteridine-6-methenyltransferase (EC 2.5.1.15), encoded by BPAA_532. KEGG R03066.
- H(+) + 2-Amino-4-hydroxy-6-hydroxymethyl-7,8-dihydropteridine diphosphate + AMP <=> ATP + 2-amino-6-(hydroxymethyl)-7,8-dihydropteridin-4-ol in the intracellular. ATP:2-amino-4-hydroxy-6-hydroxymethyl-7,8-dihydropteridine 6'-pyrophosphotransferase (EC 2.7.6.3), encoded by BPAA_013. KEGG R03503.
- 7,8-dihydroneopterin <=> glycolaldehyde + 2-amino-6-(hydroxymethyl)-7,8-dihydropteridin-4-ol in the intracellular. 2-amino-4-hydroxy-6-(D-erythro-1,2,3-trihydroxypropyl)-7,8-dihydropteridine glycolaldehyde-lyase (EC 4.1.2.25), encoded by BPAA_352. KEGG R03504.
- Tetrahydrofolyl-[Glu](n) + ATP + L-glutamate <=> Tetrahydrofolyl-[Glu](n) + ADP + phosphate in the intracellular. Tetrahydrofolyl-[Glu](n):L-glutamate gamma-ligase (ADP-forming) (EC 6.3.2.17), encoded by BPAA_453. KEGG R04241.
- ATP + (6S)-5,6,7,8-tetrahydrofolate + L-glutamate <=> a tetrahydrofolate-glutamate + ADP + phosphate in the intracellular. Tetrahydrofolate:L-glutamate gamma-ligase (ADP-forming) (EC 6.3.2.17), encoded by BPAA_453. KEGG R00942.
- 2 H(+) + 2 NADPH + folate <=> 2 NADP(+) + (6S)-5,6,7,8-tetrahydrofolate in the intracellular. 5,6,7,8-tetrahydrofolate:NADP+ oxidoreductase (EC 1.5.1.3), encoded by BPAA_194. KEGG R00940.
- H(+) + H2O + GTP <=> Formamidopyrimidine nucleoside triphosphate in the intracellular. GTP 8,9-hydrolase (EC 3.5.4.16), encoded by BPAA_067. KEGG R00428.
- H2O + Formamidopyrimidine nucleoside triphosphate <=> 2 H(+) + formate + triaminopyrimidine triphosphate in the intracellular. formamidopyrimidine nucleoside triphosphate amidohydrolase (EC 3.5.4.16), encoded by BPAA_067. KEGG R05046.
- H(+) + triaminopyrimidine triphosphate <=> 2,5-Diamino-6-(5'-triphosphoryl-3',4'-trihydroxy-2'-oxopentyl)- amino-4-oxopyrimidine in the intracellular. 2,5-Diaminopyrimidine nucleoside triphosphate mutase (EC 3.5.4.16), encoded by BPAA_067. KEGG R05048.
- H(+) + H2O + 7,8-dihydroneopterin 3'-triphosphate(4-) <=> 2,5-Diamino-6-(5'-triphosphoryl-3',4'-trihydroxy-2'-oxopentyl)- amino-4-oxopyrimidine in the intracellular. 2-Amino-4-hydroxy-6-(erythro-1,2,3-trihydroxypropyl) dihydropteridine triphosphate hydrolase (EC 3.5.4.16), encoded by BPAA_067. KEGG R04639.
- H(+) + triphosphate(4-) + 6-pyruvoyl-5,6,7,8-tetrahydropterin <=> H(+) + 7,8-dihydroneopterin 3'-triphosphate(4-) in the intracellular. 2-amino-4-hydroxy-6-(erythro-1,2,3-trihydroxypropyl) dihydropteridine triphosphate lyase (EC 4.2.3.12), encoded by BPAA_446. KEGG R04286.
- H(+) + H2O + 7,8-dihydroneopterin 3'-triphosphate(4-) <=> 2 H(+) + 6-carboxy-5,6,7,8-tetrahydropterin + triphosphate(4-) + acetaldehyde in the intracellular. 7,8-dihydroneopterin 3'-triphosphate acetaldehyde-lyase (6-carboxy-5,6,7,8-tetrahydropterin and triphosphate-forming) (EC 4.1.2.50), encoded by BPAA_446. KEGG R09959.